Pentose phosphate pathway in Corynebacterium pseudotuberculosis C231
Subsystem of KBase model GCF_000144675.1, a genome-scale metabolic model of Corynebacterium pseudotuberculosis C231. It holds 12 reactions and 11 genes.
The model file names no subsystems; reactions are grouped by the subsystem or pathway that their identifiers have in BiGG, VMH, KEGG or MetaCyc, so a group may be only a fragment of its pathway.

1. ATP:D-ribose 5-phosphotransferase (rxn00772_c0), EC 2.7.1.15
   ATP + D-Ribose <=> ADP + H+ + ribose-5-phosphate  (cytosol)
   Genes: CPC231_RS12870

2. D-ribose-5-phosphate aldose-ketose-isomerase (rxn00777_c0), EC 5.3.1.6
   ribose-5-phosphate <=> D-Ribulose5-phosphate  (cytosol)
   Genes: CPC231_RS18380

3. D-Ribulose-5-phosphate 3-epimerase (rxn01116_c0), EC 5.1.3.1
   D-Ribulose5-phosphate <=> D-Xylulose5-phosphate  (cytosol)
   Genes: CPC231_RS15975

4. Sedoheptulose-7-phosphate:D-glyceraldehyde-3-phosphate glycolaldehyde transferase (rxn01200_c0), EC 2.2.1.1
   Glyceraldehyde3-phosphate + Sedoheptulose7-phosphate <=> ribose-5-phosphate + D-Xylulose5-phosphate  (cytosol)
   Genes: CPC231_RS15880

5. ATP:D-ribose-5-phosphate diphosphotransferase (rxn00770_c0), EC 2.7.6.1
   ATP + ribose-5-phosphate <=> AMP + H+ + PRPP  (cytosol)
   Genes: CPC231_RS13915

6. 2-deoxy-D-ribose-5-phosphate acetaldehyde-lyase (D-glyceraldehyde-3-phosphate-forming) (rxn00784_c0), EC 4.1.2.4
   deoxyribose-5-phosphate <=> Acetaldehyde + Glyceraldehyde3-phosphate  (cytosol)
   Genes: CPC231_RS11265

7. sedoheptulose-7-phosphate:D-glyceraldehyde-3-phosphate glyceronetransferase (rxn01333_c0), EC 2.2.1.2
   Glyceraldehyde3-phosphate + Sedoheptulose7-phosphate <=> D-fructose-6-phosphate + D-Erythrose4-phosphate  (cytosol)
   Genes: CPC231_RS15885

8. Deoxyribokinase (rxn01987_c0), EC 2.7.1.15
   ADP + H+ + deoxyribose-5-phosphate <=> ATP + Thyminose  (cytosol)
   Genes: CPC231_RS12870

9. ATP:D-Gluconate 6-phosphotransferase (rxn01275_c0), EC 2.7.1.12
   ATP + GLCN <=> ADP + H+ + 6-Phospho-D-gluconate  (cytosol)
   Genes: CPC231_RS11155

10. 6-Phospho-D-gluconate:NADP+ 2-oxidoreductase (decarboxylating) (rxn01115_c0), EC 1.1.1.351, 1.1.1.44
   NADP + 6-Phospho-D-gluconate => NADPH + CO2 + D-Ribulose5-phosphate  (cytosol)
   Genes: CPC231_RS15420

11. beta-D-Glucose-6-phosphate:NADP+ 1-oxoreductase (rxn01975_c0), EC 1.1.1.49
   NADP + beta-D-Glucose 6-phosphate <=> NADPH + H+ + 6-phospho-D-glucono-1-5-lactone  (cytosol)
   Genes: CPC231_RS15890

12. 6-Phospho-D-glucono-1,5-lactone lactonohydrolase (rxn01476_c0), EC 3.1.1.31
   H2O + 6-phospho-D-glucono-1-5-lactone => H+ + 6-Phospho-D-gluconate  (cytosol)
   Genes: CPC231_RS15900